# Cysteine and methionine metabolism - Thermus thermophilus HB8
KEGG pathway ttj00270
Organism: Thermus thermophilus HB8 (Prokaryotes > Bacteria > Deinococcota > Thermus)
Genes are placed on KEGG's reference pathway by orthology. The organism may not use every step.
Class: Metabolism > Amino acid metabolism

## Methionine biosynthesis, aspartate => homoserine => methionine (module M00017, partly present)
(1) L-Aspartate => 4-Phospho-L-aspartate. ATP + L-Aspartate <=> ADP + 4-Phospho-L-aspartate (R00480, EC 2.7.2.4). Catalysed by aspartate kinase: TTHA0534.
(2) 4-Phospho-L-aspartate => L-Aspartate 4-semialdehyde. L-Aspartate 4-semialdehyde + Orthophosphate + NADP+ <=> 4-Phospho-L-aspartate + NADPH + H+ (R02291, EC 1.2.1.11). Catalysed by aspartate-semialdehyde dehydrogenase: TTHA0545.
(3) L-Aspartate 4-semialdehyde <=> L-Homoserine. L-Homoserine + NAD+ <=> L-Aspartate 4-semialdehyde + NADH + H+ (R01773, EC 1.1.1.3). Catalysed by homoserine dehydrogenase: TTHA0489. Alternatively: L-Homoserine + NADP+ <=> L-Aspartate 4-semialdehyde + NADPH + H+ (R01775, EC 1.1.1.3). Catalysed by homoserine dehydrogenase: TTHA0489.
(4) L-Homoserine <=> O-Succinyl-L-homoserine. Succinyl-CoA + L-Homoserine <=> CoA + O-Succinyl-L-homoserine (R01777, EC 2.3.1.46). Catalysed by homoserine O-acetyltransferase/O-succinyltransferase: TTHA0759.
(5) O-Succinyl-L-homoserine => L-Cystathionine. Reaction R03260. No gene is listed for this step.
(6) From the product of step 3: L-Homoserine => O-Phospho-L-homoserine. ATP + L-Homoserine <=> ADP + O-Phospho-L-homoserine (R01771, EC 2.7.1.39). Catalysed by homoserine kinase: TTHA1394.
(7) O-Phospho-L-homoserine => L-Cystathionine. Reaction R13363. No gene is listed for this step.
(8) L-Cystathionine => L-Homocysteine. L-Cystathionine + H2O <=> L-Homocysteine + Ammonia + Pyruvate (R01286, EC 4.4.1.13). Catalysed by cysteine-S-conjugate beta-lyase: TTHA1620.
(9) L-Homocysteine => L-Methionine. 5-Methyltetrahydrofolate + L-Homocysteine <=> Tetrahydrofolate + L-Methionine (R00946, EC 2.1.1.13). Catalysed by 5-methyltetrahydrofolate--homocysteine methyltransferase: TTHA0618.

## Cysteine biosynthesis, methionine => cysteine (module M00609, partly present)
(1) L-Methionine => S-Adenosyl-L-methionine. Orthophosphate + Diphosphate + S-Adenosyl-L-methionine <=> ATP + L-Methionine + H2O (R00177, EC 2.5.1.6). Catalysed by S-adenosylmethionine synthetase: TTHA1642.
(2) S-Adenosyl-L-methionine => S-Adenosyl-L-homocysteine. Reaction R10404. No gene is listed for this step.
(3) S-Adenosyl-L-homocysteine => S-Ribosyl-L-homocysteine. S-Adenosyl-L-homocysteine + H2O <=> S-Ribosyl-L-homocysteine + Adenine (R00194, EC 3.2.2.9). Catalysed by adenosylhomocysteine nucleosidase: TTHA1550.
(4) S-Ribosyl-L-homocysteine => L-Homocysteine. S-Ribosyl-L-homocysteine <=> (S)-4,5-Dihydroxypentane-2,3-dione + L-Homocysteine (R01291, EC 4.4.1.21). Catalysed by S-ribosylhomocysteine lyase: TTHA1551.
(5) L-Homocysteine => L-Cystathionine. Reaction R10305. No gene is listed for this step.
(6) L-Cystathionine <=> L-Cysteine. Reaction R01001. No gene is listed for this step.

## Further reactions
- S-Adenosyl-L-methionine => S-Adenosylmethioninamine. S-Adenosyl-L-methionine + H+ <=> S-Adenosylmethioninamine + CO2 (R00178, EC 4.1.1.50). Catalysed by S-adenosylmethionine decarboxylase: TTHA1457, TTHA0825.
- S-Adenosylmethioninamine => 5'-Methylthioadenosine. S-Adenosylmethioninamine + Putrescine <=> 5'-Methylthioadenosine + Spermidine (R01920, EC 2.5.1.16). Catalysed by spermidine synthase: TTHA0824.
- 5'-Methylthioadenosine => 5-Methylthio-D-ribose. 5'-Methylthioadenosine + H2O <=> Adenine + 5-Methylthio-D-ribose (R01401, EC 3.2.2.9). Catalysed by adenosylhomocysteine nucleosidase: TTHA1550.
- 5'-Methylthioadenosine => S-Methyl-5-thio-D-ribose 1-phosphate. 5'-Methylthioadenosine + Orthophosphate <=> Adenine + S-Methyl-5-thio-D-ribose 1-phosphate (R01402, EC 2.4.2.28). Catalysed by purine-nucleoside/S-methyl-5'-thioadenosine phosphorylase / adenosine deaminase: TTHA0362.
- S-Methyl-5-thio-D-ribose 1-phosphate <=> S-Methyl-5-thio-D-ribulose 1-phosphate (R04420, EC 5.3.1.23). Catalysed by methylthioribose-1-phosphate isomerase: TTHA1072.
- O-Acetyl-L-serine + Hydrogen sulfide => L-Cysteine. O-Acetyl-L-serine + Hydrogen sulfide <=> L-Cysteine + Acetate (R00897, EC 2.5.1.47). Catalysed by cysteine synthase: TTHA0347.
- Methanethiol => L-Methionine. O-Acetyl-L-homoserine + Methanethiol <=> L-Methionine + Acetate (R00651, EC 2.5.1.49). Catalysed by O-acetylhomoserine (thiol)-lyase: TTHA0760, TTHA1156.
- L-Homoserine => O-Acetyl-L-homoserine. Acetyl-CoA + L-Homoserine <=> CoA + O-Acetyl-L-homoserine (R01776, EC 2.3.1.31). Catalysed by homoserine O-acetyltransferase/O-succinyltransferase: TTHA0759.
- O-Acetyl-L-homoserine => L-Homocysteine. O-Acetyl-L-homoserine + Hydrogen sulfide <=> L-Homocysteine + Acetate (R01287, EC 2.5.1.49). Catalysed by O-acetylhomoserine (thiol)-lyase: TTHA0760, TTHA1156.
- O-Acetyl-L-homoserine => L-Homocysteine. O-Acetyl-L-homoserine + Thiosulfate + Thioredoxin + H+ <=> L-Homocysteine + Sulfite + Thioredoxin disulfide + Acetate (R02026). Catalysed by O-acetylhomoserine (thiol)-lyase: TTHA0760, TTHA1156.
- 2-Oxobutanoate <=> (S)-2-Aminobutanoate. (S)-2-Aminobutanoate + 2-Oxoglutarate <=> 2-Oxobutanoate + L-Glutamate (R10991, EC 2.6.1.42). Catalysed by branched-chain amino acid aminotransferase: TTHA0124.
- L-Cysteine <=> Pyruvate. L-Cysteine + H2O <=> Hydrogen sulfide + Pyruvate + Ammonia (R00782, EC 4.4.1.13). Catalysed by cysteine-S-conjugate beta-lyase: TTHA1620.
- 3-Sulfino-L-alanine => 3-Sulfinylpyruvate. 3-Sulfino-L-alanine + 2-Oxoglutarate <=> 3-Sulfinylpyruvate + L-Glutamate (R02619, EC 2.6.1.1). Catalysed by aspartate aminotransferase: TTHA0046.
- Mercaptopyruvate => 3-Mercaptolactate. 3-Mercaptolactate + NAD+ <=> Mercaptopyruvate + NADH + H+ (R03104, EC 1.1.1.27). Catalysed by L-lactate dehydrogenase: TTHA1113.
- Mercaptopyruvate => Pyruvate. Mercaptopyruvate + Thioredoxin <=> Hydrogen sulfide + Pyruvate + Thioredoxin disulfide (R03105, EC 2.8.1.2). Catalysed by thiosulfate/3-mercaptopyruvate sulfurtransferase: TTHA1028, TTHA1622.
- L-Cysteine <=> Mercaptopyruvate. L-Cysteine + 2-Oxoglutarate <=> Mercaptopyruvate + Glutamate (R00896, EC 2.6.1.1). Catalysed by aspartate aminotransferase: TTHA0046.
- L-Cysteate <=> 3-Sulfopyruvate. L-Cysteate + 2-Oxoglutarate <=> 3-Sulfopyruvate + L-Glutamate (R02433, EC 2.6.1.1). Catalysed by aspartate aminotransferase: TTHA0046.
- L-Cystine => Thiocysteine. L-Cystine + H2O <=> Pyruvate + Ammonia + Thiocysteine (R02408, EC 4.4.1.13). Catalysed by cysteine-S-conjugate beta-lyase: TTHA1620.
- L-Serine => Dehydroalanine. L-Serine <=> Dehydroalanine + H2O (R00590, EC 4.3.1.17). Catalysed by L-serine dehydratase: TTHA0739, TTHA1029.
- 3-Phosphonooxypyruvate <=> 3-Phospho-D-glycerate. 3-Phospho-D-glycerate + NAD+ <=> 3-Phosphonooxypyruvate + NADH + H+ (R01513, EC 1.1.1.95). Catalysed by D-3-phosphoglycerate dehydrogenase / 2-oxoglutarate reductase: TTHA0952.
- O-Phospho-L-serine => L-Cysteine. O-Phospho-L-serine + Hydrogen sulfide <=> L-Cysteine + Orthophosphate (R07274, EC 2.5.1.47). Catalysed by cysteine synthase: TTHA0347.
- (2R)-3-Sulfolactate <=> 3-Sulfopyruvate. (2R)-3-Sulfolactate + NAD+ <=> 3-Sulfopyruvate + NADH + H+ (R07136, EC 1.1.1.37). Catalysed by malate dehydrogenase: TTHA0536.
